AGORA2 Bacillus atrophaeus ATCC 49822 2: Beta-alanine metabolism
Organism: Bacillus atrophaeus ATCC 49822 2
9 reactions and 21 genes.

reaction | equation | compartment | EC | gene rule | PMID
3HPCOAHYD: 3-Hydroxyisobutyryl-Coenzyme A Hydrolase | 3-hydroxypropanoyl-CoA(4-) + H2O -> 3-hydroxypropionate + CoA + H+ | cytosol | 3.1.2.4 | WP_003327702.1 or BATR8222_RS08905 or BATR8222_RS08900 | -
ABUTD: Aminobutyraldehyde Dehydrogenase | 4-Aminobutanal + H2O + NAD+ -> 4-Aminobutanoate + 2 H+ + NADH | cytosol | 1.2.1.-, 1.2.1.19, 1.2.1.3 | (BATR8222_RS06600 or BATR8222_RS09965 or WP_003328354.1 or WP_003326192.1 or WP_003327962.1 or BATR8222_RS12895 or WP_003326441.1 or BATR8222_RS14245) or (BATR8222_RS00960 or WP_003328886.1) | -
ABUTR: 4-Aminobutyraldehyde:nad[c]+ oxidoreductase | 4-Aminobutanal + H2O + NADP+ <-> 4-Aminobutanoate + 2 H+ + NADPH | cytosol | 1.2.1.3 | BATR8222_RS06600 or WP_003328354.1 or BATR8222_RS09965 or WP_003326192.1 or WP_003327962.1 or BATR8222_RS14245 or WP_003326441.1 or BATR8222_RS12895 | -
ASP1DC: Aspartate 1-Decarboxylase | L-aspartate + H+ -> beta-alanine + CO2 | cytosol | 4.1.1.11, 4.1.1.15 | 743711.3.1245.peg | -
APATr: B-alanine-pyruvate aminotransferase | beta-alanine + Pyruvate <-> L-alanine + 3-oxopropanoate | cytosol | 2.6.1.18 | WP_003327785.1 | -
CEBALAOR: N-(D-1-carboxyethyl)-beta-alanine:NAD+ oxidoreductase(beta-alanine-forming) | beta-Alanopine + H2O + NAD+ <-> beta-alanine + H+ + NADH + Pyruvate | cytosol | - | BATR8222_RS06215 or WP_003325705.1 | -
NABALAAH: N-Acetyl-beta-alanine amidohydrolase | H2O + N-Acetyl-beta-alanine <-> Acetate + beta-alanine | cytosol | - | BATR8222_RS07205 or WP_003326767.1 | -
BACOAAL: beta-Alanyl-CoA cmmonia-lyase | beta-Alanyl-CoA <-> H+ + Ammonium + acryloyl-CoA(4-) | cytosol | - | WP_003325089.1 or BATR8222_RS18375 | -
BAMPPALDOX: Beta-Aminopropion Aldehyde:NAD+ Oxidoreductase | beta-Aminopropion aldehyde + H2O + NAD+ -> beta-alanine + 2 H+ + NADH | cytosol | - | WP_003326192.1 or WP_003328354.1 or BATR8222_RS09965 or BATR8222_RS06600 or BATR8222_RS12895 or WP_003326441.1 or BATR8222_RS14245 or WP_003327962.1 | -

Genes: WP_003327702.1, BATR8222_RS08905, BATR8222_RS08900, BATR8222_RS06600, BATR8222_RS09965, WP_003328354.1, WP_003326192.1, WP_003327962.1, BATR8222_RS12895, WP_003326441.1, BATR8222_RS14245, BATR8222_RS00960, WP_003328886.1, WP_003327785.1, 743711.3.1245.peg, WP_003325089.1, BATR8222_RS18375, BATR8222_RS06215, WP_003325705.1, BATR8222_RS07205, WP_003326767.1